blankName (saracardoso/Metabolic_Models): Leukotriene metabolism (part 2 of 2)
Organism: Homo sapiens
169 reactions and 205 genes.

85. MAR01159, EC 6.2.1.3
   5-oxo-12(R)-hydroxy-eicosa-(8E,10E,14Z)-trienoyl-CoA + AMP + PPi -> 6,7-dihydro-5-oxo-LTB4 + ATP + CoA  (endoplasmic reticulum)
   Genes: ACSL4 or ACSBG1 or ACSL3 or ACSBG2 or SLC27A2 or ACSL1 or ACSL6 or ACSL5 or MEIKIN
   Evidence: PMID 9784915 Closed in the default model.

86. MAR01161, EC 1.3.3.6
   5-oxo-12(R)-hydroxy-eicosa-(8E,10E,14Z)-trienoyl-CoA + O2 -> 5-oxo-12(R)-hydroxy-eicosa-(2E,8E,10E,14Z)-tetraenoyl-CoA + H2O2  (mitochondria)
   Genes: ACOX3 or ACOX1
   Evidence: PMID 7649996

87. MAR01163, EC 4.2.1.17
   5-oxo-12(R)-hydroxy-eicosa-(2E,8E,10E,14Z)-tetraenoyl-CoA + H2O -> 3(S),12(R)-dihydroxy-5-oxo-eicosa-(8E,10E,14Z)-trienoyl-CoA  (mitochondria)
   Genes: HADHA and EHHADH and ECHS1
   Evidence: PMID 7649996

88. MAR01165, EC 1.1.1.35, 1.1.1.211
   3(S),12(R)-dihydroxy-5-oxo-eicosa-(8E,10E,14Z)-trienoyl-CoA + NAD+ -> 3,5-dioxo-12(R)-hydroxy-eicosa-(8E,10E,14Z)-trienoyl-CoA + H+ + NADH  (mitochondria)
   Genes: HSD17B10 and HADHA and HADH
   Evidence: PMID 7649996

89. MAR01167, EC 2.3.1.16, 1.1.1.211
   3,5-dioxo-12(R)-hydroxy-eicosa-(8E,10E,14Z)-trienoyl-CoA + CoA -> 3-oxo-10(R)-hydroxy-octadeca-(6E,8E,12Z)-trienoyl-CoA + acetyl-CoA  (mitochondria)
   Genes: HADHA and HADHB and ACAA2
   Evidence: PMID 7649996

90. MAR01170, EC 3.1.2.2
   3-oxo-10(R)-hydroxy-octadeca-(6E,8E,12Z)-trienoyl-CoA + H2O -> 3-oxo-10(R)-hydroxy-octadeca-(6E,8E,12Z)-trienoate + CoA + H+  (mitochondria)
   Genes: ACOT7 or ACOT2 or BAAT or ACOT4 or ACOT1 or ACOT6
   Evidence: PMID 11673457

91. MAR01162, EC 1.3.3.6
   5-oxo-12(R)-hydroxy-eicosa-(8E,10E,14Z)-trienoyl-CoA + O2 -> 5-oxo-12(R)-hydroxy-eicosa-(2E,8E,10E,14Z)-tetraenoyl-CoA + H2O2  (peroxisome)
   Genes: ACOX3 or ACOX1
   Evidence: PMID 7649996

92. MAR01164, EC 4.2.1.17
   5-oxo-12(R)-hydroxy-eicosa-(2E,8E,10E,14Z)-tetraenoyl-CoA + H2O -> 3(S),12(R)-dihydroxy-5-oxo-eicosa-(8E,10E,14Z)-trienoyl-CoA  (peroxisome)
   Genes: HADHA and EHHADH and ECI1 and ECI2
   Evidence: PMID 7649996

93. MAR01166, EC 1.1.1.35, 1.1.1.211
   3(S),12(R)-dihydroxy-5-oxo-eicosa-(8E,10E,14Z)-trienoyl-CoA + NAD+ -> 3,5-dioxo-12(R)-hydroxy-eicosa-(8E,10E,14Z)-trienoyl-CoA + H+ + NADH  (peroxisome)
   Genes: ACAA1 and EHHADH and HSD17B4
   Evidence: PMID 7649996

94. MAR01168, EC 2.3.1.16
   3,5-dioxo-12(R)-hydroxy-eicosa-(8E,10E,14Z)-trienoyl-CoA + CoA -> 3-oxo-10(R)-hydroxy-octadeca-(6E,8E,12Z)-trienoyl-CoA + acetyl-CoA  (peroxisome)
   Genes: ACAA1 and MYO5B
   Evidence: PMID 7649996

95. MAR01171, EC 3.1.2.2
   3-oxo-10(R)-hydroxy-octadeca-(6E,8E,12Z)-trienoyl-CoA + H2O -> 3-oxo-10(R)-hydroxy-octadeca-(6E,8E,12Z)-trienoate + CoA + H+  (peroxisome)
   Genes: ACOT7 or ACOT2 or BAAT or ACOT4 or ACOT1 or ACOT6
   Evidence: PMID 11673457

96. MAR01186
   5-oxo-(6E)-12-epi-LTB4 <-> 5-oxo-12-HETE  (cytosol)
   Evidence: PMID 1326548, 7929234

97. MAR01190, EC 1.1.1.184
   5-oxo-(6E)-12-epi-LTB4 + H+ + NADPH <-> 6-trans-12-epi-LTB4 + NADP+  (cytosol)
   Genes: DHRS4 or CBR1 or CBR3
   Evidence: PMID 9694844

98. MAR01191, EC 1.1.1.184
   5-oxo-(6E)-12-epi-LTB4 + H+ + NADPH <-> 6-trans-12-epi-LTB4 + NADP+  (mitochondria)
   Genes: DHRS4 or CBR1 or CBR3
   Evidence: PMID 9694844

99. MAR01192, EC 1.1.1.184
   5-oxo-(6E)-12-epi-LTB4 + H+ + NADPH <-> 6-trans-12-epi-LTB4 + NADP+  (peroxisome)
   Genes: DHRS4 or CBR1 or CBR3
   Evidence: PMID 9694844

100. MAR01193, EC 1.14.14.1
   5-oxo-(6E)-12-epi-LTB4 + H+ + NADPH <-> 6,7-dihydro-5-oxo-12-epi-LTB4 + NADP+  (cytosol)
   Genes: CYP3A43 or CYP2D6 or CYP3A5 or CYP2C18 or CYP2E1 or CYP2J2 or CYP19A1 or CYP1B1 or CYP2C9 or CYP2C8 or CYP1A1 or CYP1A2 or CYP4B1 or CYP2U1 or CYP3A4 or CYP3A7 or CYP2C19 or CYP2S1 or CYP4F11 or CYP4Z1 or CYP4F12 or CYP4X1 or CYP4F8 or CYP2B6 or CYP2F1 or CYP2A13 or CYP2A7 or CYP2A6 or CYP3A7-CYP3A51P
   Evidence: PMID 9694844

101. MAR01197
   6,7-dihydro-12-epi-LTB4 + NADP+ <-> 6,7-dihydro-5-oxo-12-epi-LTB4 + H+ + NADPH  (cytosol)

102. MAR01200, EC 6.2.1.3
   5-oxo-12(S)-hydroxy-eicosa-(8E,10E,14Z)-trienoyl-CoA + AMP + PPi <-> 6,7-dihydro-5-oxo-12-epi-LTB4 + ATP + CoA  (cytosol)
   Genes: ACSL4 or ACSBG1 or ACSL3 or ACSBG2 or SLC27A2 or ACSL1 or ACSL6 or ACSL5 or MEIKIN
   Evidence: PMID 9784915

103. MAR01194, EC 1.14.14.1
   5-oxo-(6E)-12-epi-LTB4 + H+ + NADPH <-> 6,7-dihydro-5-oxo-12-epi-LTB4 + NADP+  (mitochondria)
   Genes: CYP3A43 or CYP2D6 or CYP3A5 or CYP2C18 or CYP2E1 or CYP2J2 or CYP19A1 or CYP1B1 or CYP2C9 or CYP2C8 or CYP1A1 or CYP1A2 or CYP4B1 or CYP2U1 or CYP3A4 or CYP3A7 or CYP2C19 or CYP2S1 or CYP4F11 or CYP4Z1 or CYP4F12 or CYP4X1 or CYP4F8 or CYP2B6 or CYP2F1 or CYP2A13 or CYP2A7 or CYP2A6 or CYP3A7-CYP3A51P
   Evidence: PMID 9694844

104. MAR01198
   6,7-dihydro-12-epi-LTB4 + NADP+ <-> 6,7-dihydro-5-oxo-12-epi-LTB4 + H+ + NADPH  (mitochondria)

105. MAR01201, EC 6.2.1.3
   5-oxo-12(S)-hydroxy-eicosa-(8E,10E,14Z)-trienoyl-CoA + AMP + PPi <-> 6,7-dihydro-5-oxo-12-epi-LTB4 + ATP + CoA  (mitochondria)
   Genes: ACSL4 or ACSBG1 or ACSL3 or ACSBG2 or SLC27A2 or ACSL1 or ACSL6 or ACSL5 or MEIKIN
   Evidence: PMID 9784915

106. MAR01195, EC 1.14.14.1
   5-oxo-(6E)-12-epi-LTB4 + H+ + NADPH <-> 6,7-dihydro-5-oxo-12-epi-LTB4 + NADP+  (endoplasmic reticulum)
   Genes: CYP3A43 or CYP2D6 or CYP3A5 or CYP2C18 or CYP2E1 or CYP2J2 or CYP19A1 or CYP1B1 or CYP2C9 or CYP2C8 or CYP1A1 or CYP1A2 or CYP4B1 or CYP2U1 or CYP3A4 or CYP3A7 or CYP2C19 or CYP2S1 or CYP4F11 or CYP4Z1 or CYP4F12 or CYP4X1 or CYP4F8 or CYP2B6 or CYP2F1 or CYP2A13 or CYP2A7 or CYP2A6 or CYP3A7-CYP3A51P
   Evidence: PMID 9694844

107. MAR01202, EC 6.2.1.3
   5-oxo-12(S)-hydroxy-eicosa-(8E,10E,14Z)-trienoyl-CoA + AMP + PPi <-> 6,7-dihydro-5-oxo-12-epi-LTB4 + ATP + CoA  (endoplasmic reticulum)
   Genes: ACSL4 or ACSBG1 or ACSL3 or ACSBG2 or SLC27A2 or ACSL1 or ACSL6 or ACSL5 or MEIKIN
   Evidence: PMID 9784915

108. MAR01196, EC 1.14.14.1
   5-oxo-(6E)-12-epi-LTB4 + H+ + NADPH <-> 6,7-dihydro-5-oxo-12-epi-LTB4 + NADP+  (peroxisome)
   Genes: CYP3A43 or CYP2D6 or CYP3A5 or CYP2C18 or CYP2E1 or CYP2J2 or CYP19A1 or CYP1B1 or CYP2C9 or CYP2C8 or CYP1A1 or CYP1A2 or CYP4B1 or CYP2U1 or CYP3A4 or CYP3A7 or CYP2C19 or CYP2S1 or CYP4F11 or CYP4Z1 or CYP4F12 or CYP4X1 or CYP4F8 or CYP2B6 or CYP2F1 or CYP2A13 or CYP2A7 or CYP2A6 or CYP3A7-CYP3A51P
   Evidence: PMID 9694844

109. MAR01199
   6,7-dihydro-12-epi-LTB4 + NADP+ <-> 6,7-dihydro-5-oxo-12-epi-LTB4 + H+ + NADPH  (peroxisome)

110. MAR01203, EC 6.2.1.3
   5-oxo-12(S)-hydroxy-eicosa-(8E,10E,14Z)-trienoyl-CoA + AMP + PPi <-> 6,7-dihydro-5-oxo-12-epi-LTB4 + ATP + CoA  (peroxisome)
   Genes: ACSL4 or ACSBG1 or ACSL3 or ACSBG2 or SLC27A2 or ACSL1 or ACSL6 or ACSL5 or MEIKIN
   Evidence: PMID 9784915

111. MAR01204, EC 1.3.3.6
   5-oxo-12(S)-hydroxy-eicosa-(8E,10E,14Z)-trienoyl-CoA + O2 -> 5-oxo-12(S)-hydroxy-eicosa-(2E,8E,10E,14Z)-tetraenoyl-CoA + H2O2  (mitochondria)
   Genes: ACOX3 or ACOX1
   Evidence: PMID 7649996

112. MAR01206, EC 4.2.1.17
   5-oxo-12(S)-hydroxy-eicosa-(2E,8E,10E,14Z)-tetraenoyl-CoA + H2O -> 3(S),12(S)-dihydroxy-5-oxo-eicosa-(8E,10E,14Z)-trienoyl-CoA  (mitochondria)
   Genes: HADHA and EHHADH and ECHS1
   Evidence: PMID 7649996

113. MAR01208, EC 1.1.1.35, 1.1.1.211
   3(S),12(S)-dihydroxy-5-oxo-eicosa-(8E,10E,14Z)-trienoyl-CoA + NAD+ -> 3,5-dioxo-12(S)-hydroxy-eicosa-(8E,10E,14Z)-trienoyl-CoA + H+ + NADH  (mitochondria)
   Genes: HSD17B10 and HADHA and HADH
   Evidence: PMID 7649996

114. MAR01210, EC 2.3.1.16, 1.1.1.211
   3,5-dioxo-12(S)-hydroxy-eicosa-(8E,10E,14Z)-trienoyl-CoA + CoA -> 3-oxo-10(S)-hydroxy-octadeca-(6E,8E,12Z)-trienoyl-CoA + acetyl-CoA  (mitochondria)
   Genes: HADHA and HADHB and ACAA2
   Evidence: PMID 7649996

115. MAR01212, EC 3.1.2.2
   3-oxo-10(S)-hydroxy-octadeca-(6E,8E,12Z)-trienoyl-CoA + H2O -> 3-oxo-10(S)-hydroxy-octadeca-(6E,8E,12Z)-trienoate + CoA + H+  (mitochondria)
   Genes: ACOT7 or ACOT2 or BAAT or ACOT4 or ACOT1 or ACOT6
   Evidence: PMID 11673457

116. MAR01205, EC 1.3.3.6
   5-oxo-12(S)-hydroxy-eicosa-(8E,10E,14Z)-trienoyl-CoA + O2 -> 5-oxo-12(S)-hydroxy-eicosa-(2E,8E,10E,14Z)-tetraenoyl-CoA + H2O2  (peroxisome)
   Genes: ACOX3 or ACOX1
   Evidence: PMID 7649996

117. MAR01207, EC 4.2.1.17
   5-oxo-12(S)-hydroxy-eicosa-(2E,8E,10E,14Z)-tetraenoyl-CoA + H2O -> 3(S),12(S)-dihydroxy-5-oxo-eicosa-(8E,10E,14Z)-trienoyl-CoA  (peroxisome)
   Genes: HADHA and EHHADH and ECI1 and ECI2
   Evidence: PMID 7649996

118. MAR01209, EC 1.1.1.35, 1.1.1.211
   3(S),12(S)-dihydroxy-5-oxo-eicosa-(8E,10E,14Z)-trienoyl-CoA + NAD+ -> 3,5-dioxo-12(S)-hydroxy-eicosa-(8E,10E,14Z)-trienoyl-CoA + H+ + NADH  (peroxisome)
   Genes: ACAA1 and EHHADH and HSD17B4
   Evidence: PMID 7649996

119. MAR01211, EC 2.3.1.16
   3,5-dioxo-12(S)-hydroxy-eicosa-(8E,10E,14Z)-trienoyl-CoA + CoA -> 3-oxo-10(S)-hydroxy-octadeca-(6E,8E,12Z)-trienoyl-CoA + acetyl-CoA  (peroxisome)
   Genes: ACAA1 and MYO5B
   Evidence: PMID 7649996

120. MAR01213, EC 3.1.2.2
   3-oxo-10(S)-hydroxy-octadeca-(6E,8E,12Z)-trienoyl-CoA + H2O -> 3-oxo-10(S)-hydroxy-octadeca-(6E,8E,12Z)-trienoate + CoA + H+  (peroxisome)
   Genes: ACOT7 or ACOT2 or BAAT or ACOT4 or ACOT1 or ACOT6
   Evidence: PMID 11673457

121. MAR01245, EC 1.1.1.184
   20-COOH-10,11-dihydro-LTB4 + NADP+ -> 20-COOH-LTB4 + H+ + NADPH  (mitochondria)
   Genes: DHRS4 or CBR1 or CBR3
   Evidence: PMID 9862787, 8847485

122. MAR01133, EC 1.2.1.3
   20-COOH-LTB4 + 2 H+ + NADH -> 20-oxo-LTB4 + H2O + NAD+  (mitochondria)
   Genes: ALDH3A2 or ALDH2 or ALDH1B1 or ALDH9A1 or ALDH7A1
   Evidence: PMID 9799565, 9862787, 11368003 Closed in the default model.

123. MAR01247
   20-COOH-LTB4 + CoA + FAD + H2O + NAD+ -> 18-COOH-LTB4 + acetyl-CoA + FADH2 + H+ + NADH  (mitochondria)

124. MAR01249, EC 6.2.1.3
   20-COOH-LTB4 + ATP + CoA <-> 20-CoA-20-oxo-LTB4 + AMP + PPi  (mitochondria)
   Genes: ACSL4 or ACSBG1 or ACSL3 or ACSBG2 or SLC27A2 or ACSL1 or ACSL6 or ACSL5 or MEIKIN
   Evidence: PMID 9784915

125. MAR01253, EC 1.3.3.6
   20-CoA-20-oxo-LTB4 + O2 -> (18E)-20-oxo-20-CoA-LTB4 + H2O2  (mitochondria)
   Genes: ACOX3 or ACOX1
   Evidence: PMID 12054595

126. MAR01255, EC 4.2.1.17
   (18E)-20-oxo-20-CoA-LTB4 + H2O -> 20-CoA-20-oxo-18r-hydroxy-LTB4  (mitochondria)
   Genes: HADHA and EHHADH and ECHS1
   Evidence: PMID 12054595

127. MAR01257, EC 1.1.1.35, 1.1.1.211
   20-CoA-20-oxo-18r-hydroxy-LTB4 + NAD+ -> 18,20-dioxo-20-CoA-LTB4 + H+ + NADH  (mitochondria)
   Genes: HSD17B10 and HADHA and HADH
   Evidence: PMID 12054595

128. MAR01259, EC 2.3.1.16, 1.1.1.211
   18,20-dioxo-20-CoA-LTB4 + CoA -> 18-CoA-18-oxo-dinor-LTB4 + acetyl-CoA  (mitochondria)
   Genes: HADHA and HADHB and ACAA2
   Evidence: PMID 12054595

129. MAR01261, EC 3.1.2.2
   18-CoA-18-oxo-dinor-LTB4 + H2O -> CoA + H+ + omega-carboxy-trinor-LTB4  (mitochondria)
   Genes: ACOT7 or ACOT2 or BAAT or ACOT4 or ACOT1 or ACOT6
   Evidence: PMID 11673457

130. MAR01246, EC 1.1.1.184
   20-COOH-10,11-dihydro-LTB4 + NADP+ -> 20-COOH-LTB4 + H+ + NADPH  (peroxisome)
   Genes: DHRS4 or CBR1 or CBR3
   Evidence: PMID 9862787, 8847485

131. MAR01251, EC 6.2.1.3
   20-COOH-LTB4 + ATP + CoA <-> 20-CoA-20-oxo-LTB4 + AMP + PPi  (peroxisome)
   Genes: ACSL4 or ACSBG1 or ACSL3 or ACSBG2 or SLC27A2 or ACSL1 or ACSL6 or ACSL5 or MEIKIN
   Evidence: PMID 9784915

132. MAR01254, EC 1.3.3.6
   20-CoA-20-oxo-LTB4 + O2 -> (18E)-20-oxo-20-CoA-LTB4 + H2O2  (peroxisome)
   Genes: ACOX3 or ACOX1
   Evidence: PMID 12054595

133. MAR01256, EC 4.2.1.17
   (18E)-20-oxo-20-CoA-LTB4 + H2O -> 20-CoA-20-oxo-18r-hydroxy-LTB4  (peroxisome)
   Genes: HADHA and EHHADH and ECI1 and ECI2
   Evidence: PMID 12054595

134. MAR01258, EC 1.1.1.35, 1.1.1.211
   20-CoA-20-oxo-18r-hydroxy-LTB4 + NAD+ -> 18,20-dioxo-20-CoA-LTB4 + H+ + NADH  (peroxisome)
   Genes: ACAA1 and EHHADH and HSD17B4
   Evidence: PMID 12054595

135. MAR01260, EC 2.3.1.16
   18,20-dioxo-20-CoA-LTB4 + CoA -> 18-CoA-18-oxo-dinor-LTB4 + acetyl-CoA  (peroxisome)
   Genes: ACAA1 and MYO5B
   Evidence: PMID 12054595

136. MAR01262, EC 3.1.2.2
   18-CoA-18-oxo-dinor-LTB4 + H2O -> CoA + H+ + omega-carboxy-trinor-LTB4  (peroxisome)
   Genes: ACOT7 or ACOT2 or BAAT or ACOT4 or ACOT1 or ACOT6
   Evidence: PMID 11673457

137. MAR01250, EC 6.2.1.3
   20-COOH-LTB4 + ATP + CoA -> 20-CoA-20-oxo-LTB4 + AMP + PPi  (endoplasmic reticulum)
   Genes: ACSL4 or ACSBG1 or ACSL3 or ACSBG2 or SLC27A2 or ACSL1 or ACSL6 or ACSL5 or MEIKIN
   Evidence: PMID 9784915 Closed in the default model.

138. MAR01263, EC 6.2.1.3
   10,11-dihydro-LTB4-CoA + AMP + PPi -> 10,11-dihydro-LTB4 + ATP + CoA  (cytosol)
   Genes: ACSL4 or ACSBG1 or ACSL3 or ACSBG2 or SLC27A2 or ACSL1 or ACSL6 or ACSL5 or MEIKIN
   Evidence: PMID 9784915 Closed in the default model.

139. MAR01265, EC 6.2.1.3
   10,11-dihydro-LTB4-CoA + AMP + PPi -> 10,11-dihydro-LTB4 + ATP + CoA  (endoplasmic reticulum)
   Genes: ACSL4 or ACSBG1 or ACSL3 or ACSBG2 or SLC27A2 or ACSL1 or ACSL6 or ACSL5 or MEIKIN
   Evidence: PMID 9784915 Closed in the default model.

140. MAR01235, EC 1.14.13.30
   10,11-dihydro-LTB4 + H+ + NADPH + O2 -> 20-OH-10,11-dihydro-LTB4 + H2O + NADP+  (endoplasmic reticulum)
   Genes: CYP4F11 or CYP4F22 or CYP4F2 or CYP4F8 or CYP4F3
   Evidence: PMID 9862787, 8244977 Closed in the default model.

141. MAR01237, EC 1.14.13.30
   20-OH-10,11-dihydro-LTB4 + H+ + NADPH + O2 -> 10,11-dihydro-20-dihydroxy-LTB4 + H2O + NADP+  (endoplasmic reticulum)
   Genes: CYP4F11 or CYP4F22 or CYP4F2 or CYP4F8 or CYP4F3
   Evidence: PMID 9862787, 8244977 Closed in the default model.

142. MAR01239, EC 1.14.13.30
   10,11-dihydro-20-dihydroxy-LTB4 + H+ + NADPH + O2 -> 10,11-dihydro-20-trihydroxy-LTB4 + H2O + NADP+  (endoplasmic reticulum)
   Genes: CYP4F11 or CYP4F22 or CYP4F2 or CYP4F8 or CYP4F3
   Evidence: PMID 9862787, 8244977 Closed in the default model.

143. MAR01270, EC 1.3.3.6
   10,11-dihydro-LTB4-CoA + O2 -> 5(S),12(R)-dihydroxy-eicosa-2,8-trans-6,14-cis-tetraenoyl-CoA + H2O2  (mitochondria)
   Genes: ACOX3 or ACOX1
   Evidence: PMID 11368003, 9862787

144. MAR01272, EC 4.2.1.17
   5(S),12(R)-dihydroxy-eicosa-2,8-trans-6,14-cis-tetraenoyl-CoA + H2O -> 3(S),5(S),12(R)-trihydroxy-eicosa-8-trans-6,14-cis-trienoyl-CoA  (mitochondria)
   Genes: HADHA and EHHADH and ECHS1
   Evidence: PMID 11368003, 9862787

145. MAR01274, EC 1.1.1.35, 1.1.1.211
   3(S),5(S),12(R)-trihydroxy-eicosa-8-trans-6,14-cis-trienoyl-CoA + NAD+ -> 3-oxo-5(S),12(R)-dihydroxy-eicosa-8-trans-6,14-cis-trienoyl-CoA + H+ + NADH  (mitochondria)
   Genes: HSD17B10 and HADHA and HADH
   Evidence: PMID 11368003, 9862787

146. MAR01276, EC 2.3.1.16, 1.1.1.211
   3-oxo-5(S),12(R)-dihydroxy-eicosa-8-trans-6,14-cis-trienoyl-CoA + CoA -> 3(S),10(R)-OH-octadeca-6-trans-4,12-cis-trienoyl-CoA + acetyl-CoA  (mitochondria)
   Genes: HADHA and HADHB and ACAA2
   Evidence: PMID 9862787, 11368003

147. MAR01278, EC 3.1.2.2
   3(S),10(R)-OH-octadeca-6-trans-4,12-cis-trienoyl-CoA + H2O -> 3(S),10(R)-OH-octadeca-6-trans-4,12-cis-trienoate + CoA + H+  (mitochondria)
   Genes: ACOT7 or ACOT2 or BAAT or ACOT4 or ACOT1 or ACOT6
   Evidence: PMID 11673457

148. MAR01271, EC 1.3.3.6
   10,11-dihydro-LTB4-CoA + O2 -> 5(S),12(R)-dihydroxy-eicosa-2,8-trans-6,14-cis-tetraenoyl-CoA + H2O2  (peroxisome)
   Genes: ACOX3 or ACOX1
   Evidence: PMID 11368003, 9862787

149. MAR01273, EC 4.2.1.17
   5(S),12(R)-dihydroxy-eicosa-2,8-trans-6,14-cis-tetraenoyl-CoA + H2O -> 3(S),5(S),12(R)-trihydroxy-eicosa-8-trans-6,14-cis-trienoyl-CoA  (peroxisome)
   Genes: HADHA and EHHADH and ECI1 and ECI2
   Evidence: PMID 11368003, 9862787

150. MAR01275, EC 1.1.1.35, 1.1.1.211
   3(S),5(S),12(R)-trihydroxy-eicosa-8-trans-6,14-cis-trienoyl-CoA + NAD+ -> 3-oxo-5(S),12(R)-dihydroxy-eicosa-8-trans-6,14-cis-trienoyl-CoA + H+ + NADH  (peroxisome)
   Genes: ACAA1 and EHHADH and HSD17B4
   Evidence: PMID 11368003, 9862787

151. MAR01277, EC 2.3.1.16
   3-oxo-5(S),12(R)-dihydroxy-eicosa-8-trans-6,14-cis-trienoyl-CoA + CoA -> 3(S),10(R)-OH-octadeca-6-trans-4,12-cis-trienoyl-CoA + acetyl-CoA  (peroxisome)
   Genes: ACAA1 and MYO5B
   Evidence: PMID 9862787, 11368003

152. MAR01279, EC 3.1.2.2
   3(S),10(R)-OH-octadeca-6-trans-4,12-cis-trienoyl-CoA + H2O -> 3(S),10(R)-OH-octadeca-6-trans-4,12-cis-trienoate + CoA + H+  (peroxisome)
   Genes: ACOT7 or ACOT2 or BAAT or ACOT4 or ACOT1 or ACOT6
   Evidence: PMID 11673457

153. MAR01287, EC 1.14.13.34
   H+ + leukotriene E4 + NADPH + O2 -> 20-hydroxy-LTE4 + H2O + NADP+  (peroxisome)
   Evidence: PMID 12054595

154. MAR01288, EC 1.1.1.1
   20-hydroxy-LTE4 + NAD+ -> 20-oxo-LTE4 + H+ + NADH  (peroxisome)
   Genes: ADHFE1 or ADH6 or ADH1A or ADH7 or ADH1B or ADH5 or ADH4 or ADH1C
   Evidence: PMID 12054595

155. MAR01289, EC 1.2.1.3
   20-oxo-LTE4 + H2O + NAD+ -> 20-COOH-LTE4 + 2 H+ + NADH  (peroxisome)
   Genes: ALDH3A2 or ALDH2 or ALDH1B1 or ALDH9A1 or ALDH7A1
   Evidence: PMID 12054595

156. MAR01290, EC 6.2.1.3
   20-COOH-LTE4-CoA + AMP + PPi <-> 20-COOH-LTE4 + ATP + CoA  (peroxisome)
   Genes: ACSL4 or ACSBG1 or ACSL3 or ACSBG2 or SLC27A2 or ACSL1 or ACSL6 or ACSL5 or MEIKIN
   Evidence: PMID 9784915

157. MAR01291, EC 1.3.3.6
   20-COOH-LTE4-CoA + O2 -> (18E)-20-oxo-20-CoA-LTE4 + H2O2  (peroxisome)
   Genes: ACOX3 or ACOX1
   Evidence: PMID 12054595

158. MAR01292, EC 4.2.1.17
   (18E)-20-oxo-20-CoA-LTE4 + H2O -> 18(R)-hydroxy-20-oxo-20-CoA-LTE4  (peroxisome)
   Genes: HADHA and EHHADH and ECI1 and ECI2
   Evidence: PMID 12054595

159. MAR01293, EC 1.1.1.35, 1.1.1.211
   18(R)-hydroxy-20-oxo-20-CoA-LTE4 + NAD+ -> 20-COOH-18-oxo-LTE4-CoA + H+ + NADH  (peroxisome)
   Genes: ACAA1 and EHHADH and HSD17B4
   Evidence: PMID 12054595, 12054595

160. MAR01294, EC 2.3.1.16
   20-COOH-18-oxo-LTE4-CoA + CoA -> acetyl-CoA + omega-COOH-dinor-LTE4-CoA  (peroxisome)
   Genes: ACAA1 and MYO5B
   Evidence: PMID 12054595

161. MAR01295, EC 3.1.2.2
   18-COOH-LTE4 + CoA + H+ <-> H2O + omega-COOH-dinor-LTE4-CoA  (peroxisome)
   Genes: ACOT7 or ACOT2 or BAAT or ACOT4 or ACOT1 or ACOT6
   Evidence: PMID 11673457

162. MAR01296, EC 1.3.3.6
   O2 + omega-COOH-dinor-LTE4-CoA -> 18-COOH-(16E)-dinor-LTE5-CoA + H2O2  (peroxisome)
   Genes: ACAA1 or ACOX3 or ACOX1 or ACOX2
   Evidence: PMID 12054595

163. MAR01297, EC 1.3.1.34
   18-COOH-(15E)-dinor-LTE4-CoA + NADP+ <-> 18-COOH-(16E)-dinor-LTE5-CoA + H+ + NADPH  (peroxisome)
   Genes: DECR1 or DECR2
   Evidence: PMID 12054595

164. MAR01298, EC 5.3.3.8
   16e-18-oxo-18-CoA-dinor-LTE4 <-> 18-COOH-(15E)-dinor-LTE4-CoA  (peroxisome)
   Genes: HADHA and EHHADH and ECI1 and ECI2
   Evidence: PMID 12054595

165. MAR01299, EC 4.2.1.17
   16e-18-oxo-18-CoA-dinor-LTE4 + H2O -> 16(S)-hydroxy-18-oxo-18-CoA-LTE4  (peroxisome)
   Genes: HADHA and EHHADH and ECI1 and ECI2
   Evidence: PMID 12054595

166. MAR01300, EC 1.1.1.35, 1.1.1.211
   16(S)-hydroxy-18-oxo-18-CoA-LTE4 + NAD+ -> 16,18-oxo-18-CoA-dinor-LTE4 + H+ + NADH  (peroxisome)
   Genes: ACAA1 and EHHADH and HSD17B4
   Evidence: PMID 12054595, 12054595

167. MAR01301, EC 2.3.1.16
   16e-18-oxo-18-CoA-dinor-LTE4 + CoA + H2O -> acetyl-CoA + 5 H+ + omega-COOH-tetranor-LTE3-CoA  (peroxisome)
   Genes: ACAA1 and MYO5B

168. MAR01303, EC 1.3.3.6
   3 H+ + O2 + omega-COOH-tetranor-LTE3-CoA -> (13E)-tetranor-16-oxo-16-CoA-LTE4 + H2O2  (peroxisome)
   Genes: ACOX3 or ACOX1

169. MAR01304, EC 3.1.2.2
   (13E)-tetranor-16-oxo-16-CoA-LTE4 + H2O -> (13E)-tetranor-16-carboxy-LTE4 + CoA + H+  (peroxisome)
   Genes: ACOT7 or ACOT2 or BAAT or ACOT4 or ACOT1 or ACOT6
   Evidence: PMID 11673457